Transport, extracellular in an organism or community that the file does not name (part 9 of 9)
Subsystem of HMR_ecModel (SysBioChalmers/EnzymeConstrained_humanModels), a genome-scale metabolic model of an organism or community that the file does not name. It holds 2174 reactions.
The model file names no subsystems; reactions are grouped by the subsystem or pathway that their identifiers have in BiGG, VMH, KEGG or MetaCyc, so a group may be only a fragment of its pathway.

reaction | equation | compartment | EC | gene rule | PMID
(reversible) | thiocyanate [extracellular] → thiocyanate [cytosol] | several | - | - | -
HMR_6516 | hydrogen-cyanide [cytosol] → hydrogen-cyanide [extracellular] | several | - | - | -
(reversible) | hydrogen-cyanide [extracellular] → hydrogen-cyanide [cytosol] | several | - | - | -
HMR_6991 | nitrite [cytosol] → nitrite [extracellular] | several | - | - | -
(reversible) | nitrite [extracellular] → nitrite [cytosol] | several | - | - | -
HMR 7173 | disialyl-T antigen [cytosol] → disialyl-T antigen [extracellular] | several | - | - | -
(reversible) | disialyl-T antigen [extracellular] → disialyl-T antigen [cytosol] | several | - | - | -
HMR 7184 | sialyl-Tn antigen [cytosol] → sialyl-Tn antigen [extracellular] | several | - | - | -
(reversible) | sialyl-Tn antigen [extracellular] → sialyl-Tn antigen [cytosol] | several | - | - | -
HMR_7253 | xylitol [cytosol] → xylitol [extracellular] | several | - | - | -
(reversible) | xylitol [extracellular] → xylitol [cytosol] | several | - | - | -
HMR_7583 | n2m2nmasn [Golgi apparatus] → n2m2nmasn [extracellular] | several | - | - | -
(reversible) | n2m2nmasn [extracellular] → n2m2nmasn [Golgi apparatus] | several | - | - | -
HMR_7608 | 2-acetyl-1-alkyl-sn-glycero-3-phosphocholine [cytosol] → 2-acetyl-1-alkyl-sn-glycero-3-phosphocholine [extracellular] | several | - | - | -
(reversible) | 2-acetyl-1-alkyl-sn-glycero-3-phosphocholine [extracellular] → 2-acetyl-1-alkyl-sn-glycero-3-phosphocholine [cytosol] | several | - | - | -
HMR_7609 | 1-organyl-2-lyso-sn-glycero-3-phosphocholine [cytosol] → 1-organyl-2-lyso-sn-glycero-3-phosphocholine [extracellular] | several | - | - | -
(reversible) | 1-organyl-2-lyso-sn-glycero-3-phosphocholine [extracellular] → 1-organyl-2-lyso-sn-glycero-3-phosphocholine [cytosol] | several | - | - | -
HMR_7635 | 3 adrenaline [cytosol] + 2 ATP [cytosol] + 2 H2O [cytosol] → 2 ADP [cytosol] + 3 adrenaline [extracellular] + 2 Pi [cytosol] | several | - | - | -
(reversible) | adrenaline [extracellular] → adrenaline [cytosol] | several | - | - | -
HMR_9192 | adrenaline [cytosol] → adrenaline [extracellular] | several | - | - | -
HMR_7660 | apoC-lys [cytosol] → apoC-lys [extracellular] | several | - | - | -
(reversible) | apoC-lys [extracellular] → apoC-lys [cytosol] | several | - | - | -
HMR_7679 | 1-methylnicotinamide [cytosol] + ATP [cytosol] + H2O [cytosol] → 1-methylnicotinamide [extracellular] + ADP [cytosol] + Pi [cytosol] | several | - | - | -
(reversible) | 1-methylnicotinamide [extracellular] → 1-methylnicotinamide [cytosol] | several | - | - | -
HMR_9618 | 1-methylnicotinamide [cytosol] → 1-methylnicotinamide [extracellular] | several | - | - | -
HMR_7690 | PNP [cytosol] → PNP [extracellular] | several | - | - | -
(reversible) | PNP [extracellular] → PNP [cytosol] | several | - | - | -
HMR_7735 | heme [cytosol] → heme [extracellular] | several | - | - | -
(reversible) | heme [extracellular] → heme [cytosol] | several | - | - | -
HMR_7798 | CO [cytosol] → CO [extracellular] | several | - | - | -
(reversible) | CO [extracellular] → CO [cytosol] | several | - | - | -
HMR_7896 | ethanolamine [cytosol] → ethanolamine [extracellular] | several | - | - | -
(reversible) | ethanolamine [extracellular] → ethanolamine [cytosol] | several | - | - | -
HMR 7898 | ITP [cytosol] → ITP [extracellular] | several | - | - | -
(reversible) | ITP [extracellular] → ITP [cytosol] | several | - | - | -
HMR 7900 | dITP [cytosol] → dITP [extracellular] | several | - | - | -
(reversible) | dITP [extracellular] → dITP [cytosol] | several | - | - | -
HMR_7901 | hemoglobin [cytosol] → hemoglobin [extracellular] | several | - | - | -
(reversible) | hemoglobin [extracellular] → hemoglobin [cytosol] | several | - | - | -
HMR 7903 | malonate [cytosol] → malonate [extracellular] | several | - | - | -
(reversible) | malonate [extracellular] → malonate [cytosol] | several | - | - | -
HMR_7905 | ADP-ribose [cytosol] → ADP-ribose [extracellular] | several | - | - | -
(reversible) | ADP-ribose [extracellular] → ADP-ribose [cytosol] | several | - | - | -
HMR 7906 | dihydroneopterin [cytosol] → dihydroneopterin [extracellular] | several | - | - | -
(reversible) | dihydroneopterin [extracellular] → dihydroneopterin [cytosol] | several | - | - | -
HMR_7961 | 6beta-hydroxytestosterone [cytosol] → 6beta-hydroxytestosterone [extracellular] | several | - | - | -
(reversible) | 6beta-hydroxytestosterone [extracellular] → 6beta-hydroxytestosterone [cytosol] | several | - | - | -
HMR_7975 | 5alpha-dihydrotestosterone-sulfate [cytosol] → 5alpha-dihydrotestosterone-sulfate [extracellular] | several | - | - | -
(reversible) | 5alpha-dihydrotestosterone-sulfate [extracellular] → 5alpha-dihydrotestosterone-sulfate [cytosol] | several | - | - | -
HMR_7977 | 20alpha-hydroxy-4-pregnen-3-one [cytosol] → 20alpha-hydroxy-4-pregnen-3-one [extracellular] | several | - | - | -
(reversible) | 20alpha-hydroxy-4-pregnen-3-one [extracellular] → 20alpha-hydroxy-4-pregnen-3-one [cytosol] | several | - | - | -
HMR_7979 | testosterone sulfate [cytosol] → testosterone sulfate [extracellular] | several | - | - | -
(reversible) | testosterone sulfate [extracellular] → testosterone sulfate [cytosol] | several | - | - | -
HMR_7994 | vitamin D2 [cytosol] → vitamin D2 [extracellular] | several | - | - | -
(reversible) | vitamin D2 [extracellular] → vitamin D2 [cytosol] | several | - | - | -
HMR_7997 | 25-hydroxyvitamin D2 [cytosol] → 25-hydroxyvitamin D2 [extracellular] | several | - | - | -
(reversible) | 25-hydroxyvitamin D2 [extracellular] → 25-hydroxyvitamin D2 [cytosol] | several | - | - | -
HMR_8010 | calcidiol [cytosol] → calcidiol [extracellular] | several | - | - | -
(reversible) | calcidiol [extracellular] → calcidiol [cytosol] | several | - | - | -
HMR 8023 | [protein]-L-lysine [cytosol] → [protein]-L-lysine [extracellular] | several | - | - | -
(reversible) | [protein]-L-lysine [extracellular] → [protein]-L-lysine [cytosol] | several | - | - | -
HMR_8031 | debrisoquin [cytosol] → debrisoquin [extracellular] | several | - | - | -
(reversible) | debrisoquin [extracellular] → debrisoquin [cytosol] | several | - | - | -
HMR_8033 | 4-hydroxy-debrisoquine [cytosol] → 4-hydroxy-debrisoquine [extracellular] | several | - | - | -
(reversible) | 4-hydroxy-debrisoquine [extracellular] → 4-hydroxy-debrisoquine [cytosol] | several | - | - | -
HMR_8035 | 4-nitrocatechol [cytosol] → 4-nitrocatechol [extracellular] | several | - | - | -
(reversible) | 4-nitrocatechol [extracellular] → 4-nitrocatechol [cytosol] | several | - | - | -
HMR_8039 | coumarin [cytosol] → coumarin [extracellular] | several | - | - | -
(reversible) | coumarin [extracellular] → coumarin [cytosol] | several | - | - | -
HMR_8041 | umbelliferone [cytosol] → umbelliferone [extracellular] | several | - | - | -
(reversible) | umbelliferone [extracellular] → umbelliferone [cytosol] | several | - | - | -
HMR_8042 | antipyrine [cytosol] → antipyrine [extracellular] | several | - | - | -
(reversible) | antipyrine [extracellular] → antipyrine [cytosol] | several | - | - | -
HMR_8044 | edaravone [cytosol] → edaravone [extracellular] | several | - | - | -
(reversible) | edaravone [extracellular] → edaravone [cytosol] | several | - | - | -
HMR_8045 | omeprazole [cytosol] → omeprazole [extracellular] | several | - | - | -
(reversible) | omeprazole [extracellular] → omeprazole [cytosol] | several | - | - | -
HMR_8047 | 5-hydroxy-omeprazole [cytosol] → 5-hydroxy-omeprazole [extracellular] | several | - | - | -
(reversible) | 5-hydroxy-omeprazole [extracellular] → 5-hydroxy-omeprazole [cytosol] | several | - | - | -
HMR_8048 | paclitaxel [cytosol] → paclitaxel [extracellular] | several | - | - | -
(reversible) | paclitaxel [extracellular] → paclitaxel [cytosol] | several | - | - | -
HMR_8050 | 6-hydroxypaclitaxel [cytosol] → 6-hydroxypaclitaxel [extracellular] | several | - | - | -
(reversible) | 6-hydroxypaclitaxel [extracellular] → 6-hydroxypaclitaxel [cytosol] | several | - | - | -
HMR_8051 | tolbutamide [cytosol] → tolbutamide [extracellular] | several | - | - | -
(reversible) | tolbutamide [extracellular] → tolbutamide [cytosol] | several | - | - | -
HMR_8053 | 4-hydroxy-tolbutamide [cytosol] → 4-hydroxy-tolbutamide [extracellular] | several | - | - | -
(reversible) | 4-hydroxy-tolbutamide [extracellular] → 4-hydroxy-tolbutamide [cytosol] | several | - | - | -
HMR_8054 | nifedipine [cytosol] → nifedipine [extracellular] | several | - | - | -
(reversible) | nifedipine [extracellular] → nifedipine [cytosol] | several | - | - | -
HMR 8056 | hydroxy-nifedipine [cytosol] → hydroxy-nifedipine [extracellular] | several | - | - | -
(reversible) | hydroxy-nifedipine [extracellular] → hydroxy-nifedipine [cytosol] | several | - | - | -
HMR_8057 | ebastine [cytosol] → ebastine [extracellular] | several | - | - | -
(reversible) | ebastine [extracellular] → ebastine [cytosol] | several | - | - | -
HMR_8061 | hydroxylated-ebastine [cytosol] → hydroxylated-ebastine [extracellular] | several | - | - | -
(reversible) | hydroxylated-ebastine [extracellular] → hydroxylated-ebastine [cytosol] | several | - | - | -
HMR_8073 | deoxyribose [cytosol] → deoxyribose [extracellular] | several | - | - | -
(reversible) | deoxyribose [extracellular] → deoxyribose [cytosol] | several | - | - | -
HMR_8079 | 2-methylcitrate [cytosol] → 2-methylcitrate [extracellular] | several | - | - | -
(reversible) | 2-methylcitrate [extracellular] → 2-methylcitrate [cytosol] | several | - | - | -
HMR_8080 | 3,4-dihydroxyphenylethyleneglycol [cytosol] → 3,4-dihydroxyphenylethyleneglycol [extracellular] | several | - | - | -
(reversible) | 3,4-dihydroxyphenylethyleneglycol [extracellular] → 3,4-dihydroxyphenylethyleneglycol [cytosol] | several | - | - | -
HMR_8081 | L-dopa [cytosol] → L-dopa [extracellular] | several | - | - | -
(reversible) | L-dopa [extracellular] → L-dopa [cytosol] | several | - | - | -
HMR_8100 | isocaproic-aldehyde [cytosol] → isocaproic-aldehyde [extracellular] | several | - | - | -
(reversible) | isocaproic-aldehyde [extracellular] → isocaproic-aldehyde [cytosol] | several | - | - | -
HMR_8101 | 4-nitrophenyl-sulfate [cytosol] → 4-nitrophenyl-sulfate [extracellular] | several | - | - | -
(reversible) | 4-nitrophenyl-sulfate [extracellular] → 4-nitrophenyl-sulfate [cytosol] | several | - | - | -
HMR_8104 | 5-alpha-dihydrotestosterone [cytosol] → 5-alpha-dihydrotestosterone [extracellular] | several | - | - | -
(reversible) | 5-alpha-dihydrotestosterone [extracellular] → 5-alpha-dihydrotestosterone [cytosol] | several | - | - | -
HMR_8154 | gal-glcnac-gal-globoside [cytosol] → gal-glcnac-gal-globoside [extracellular] | several | - | - | -
(reversible) | gal-glcnac-gal-globoside [extracellular] → gal-glcnac-gal-globoside [cytosol] | several | - | - | -
HMR_8158 | sialyl(1,3)-sialyl(2,6)-galactosylgloboside [cytosol] → sialyl(1,3)-sialyl(2,6)-galactosylgloboside [extracellular] | several | - | - | -
(reversible) | sialyl(1,3)-sialyl(2,6)-galactosylgloboside [extracellular] → sialyl(1,3)-sialyl(2,6)-galactosylgloboside [cytosol] | several | - | - | -
HMR_8161 | sialyl(2,3)-sialyl(2,6)-galactosylgloboside [cytosol] → sialyl(2,3)-sialyl(2,6)-galactosylgloboside [extracellular] | several | - | - | -
(reversible) | sialyl(2,3)-sialyl(2,6)-galactosylgloboside [extracellular] → sialyl(2,3)-sialyl(2,6)-galactosylgloboside [cytosol] | several | - | - | -
HMR_8164 | disialylgalactosylgloboside [cytosol] → disialylgalactosylgloboside [extracellular] | several | - | - | -
(reversible) | disialylgalactosylgloboside [extracellular] → disialylgalactosylgloboside [cytosol] | several | - | - | -
HMR_8214 | digalactosylceramidesulfate [cytosol] → digalactosylceramidesulfate [extracellular] | several | - | - | -
(reversible) | digalactosylceramidesulfate [extracellular] → digalactosylceramidesulfate [cytosol] | several | - | - | -
HMR_8223 | fucosyl-galactosylgloboside [cytosol] → fucosyl-galactosylgloboside [extracellular] | several | - | - | -
(reversible) | fucosyl-galactosylgloboside [extracellular] → fucosyl-galactosylgloboside [cytosol] | several | - | - | -
HMR_8225 | acetyl-CoA [cytosol] → acetyl-CoA [Golgi apparatus] | several | - | - | -
(reversible) | acetyl-CoA [Golgi apparatus] → acetyl-CoA [cytosol] | several | - | - | -
HMR_8229 | 9-O-acetylated-GD3 [cytosol] → 9-O-acetylated-GD3 [extracellular] | several | - | - | -
(reversible) | 9-O-acetylated-GD3 [extracellular] → 9-O-acetylated-GD3 [cytosol] | several | - | - | -
HMR_8231 | 9-O-acetylated-GT3 [cytosol] → 9-O-acetylated-GT3 [extracellular] | several | - | - | -
(reversible) | 9-O-acetylated-GT3 [extracellular] → 9-O-acetylated-GT3 [cytosol] | several | - | - | -
HMR_8240 | sphinganine-1-phosphate [cytosol] → sphinganine-1-phosphate [extracellular] | several | - | - | -
(reversible) | sphinganine-1-phosphate [extracellular] → sphinganine-1-phosphate [cytosol] | several | - | - | -
HMR_8247 | sphingosylphosphorylcholine [cytosol] → sphingosylphosphorylcholine [extracellular] | several | - | - | -
(reversible) | sphingosylphosphorylcholine [extracellular] → sphingosylphosphorylcholine [cytosol] | several | - | - | -
HMR_8253 | galgalgalthcrm heparan sulfate [cytosol] → galgalgalthcrm heparan sulfate [extracellular] | several | - | - | -
(reversible) | galgalgalthcrm heparan sulfate [extracellular] → galgalgalthcrm heparan sulfate [cytosol] | several | - | - | -
HMR_8266 | fucacgalfucgalacglcgalgluside heparan sulfate [cytosol] → fucacgalfucgalacglcgalgluside heparan sulfate [extracellular] | several | - | - | -
(reversible) | fucacgalfucgalacglcgalgluside heparan sulfate [extracellular] → fucacgalfucgalacglcgalgluside heparan sulfate [cytosol] | several | - | - | -
HMR_8270 | fucgalfucgalacglcgalgluside heparan sulfate [cytosol] → fucgalfucgalacglcgalgluside heparan sulfate [extracellular] | several | - | - | -
(reversible) | fucgalfucgalacglcgalgluside heparan sulfate [extracellular] → fucgalfucgalacglcgalgluside heparan sulfate [cytosol] | several | - | - | -
HMR_8273 | glycolipid [cytosol] → glycolipid [extracellular] | several | - | - | -
(reversible) | glycolipid [extracellular] → glycolipid [cytosol] | several | - | - | -
HMR_8283 | galfuc12gal14acglcgalgluside heparan sulfate [cytosol] → galfuc12gal14acglcgalgluside heparan sulfate [extracellular] | several | - | - | -
(reversible) | galfuc12gal14acglcgalgluside heparan sulfate [extracellular] → galfuc12gal14acglcgalgluside heparan sulfate [cytosol] | several | - | - | -
HMR_8290 | type III A glycolipid [cytosol] → type III A glycolipid [extracellular] | several | - | - | -
(reversible) | type III A glycolipid [extracellular] → type III A glycolipid [cytosol] | several | - | - | -
HMR_8297 | type IIIAb [cytosol] → type IIIAb [extracellular] | several | - | - | -
(reversible) | type IIIAb [extracellular] → type IIIAb [cytosol] | several | - | - | -
HMR_8300 | galfucgalacglcgal14acglcgalgluside heparan sulfate [cytosol] → galfucgalacglcgal14acglcgalgluside heparan sulfate [extracellular] | several | - | - | -
(reversible) | galfucgalacglcgal14acglcgalgluside heparan sulfate [extracellular] → galfucgalacglcgal14acglcgalgluside heparan sulfate [cytosol] | several | - | - | -
HMR_8304 | galgalfucfucgalacglcgalacglcgal14acglcgalgluside heparan sulfate [cytosol] → galgalfucfucgalacglcgalacglcgal14acglcgalgluside heparan sulfate [extracellular] | several | - | - | -
(reversible) | galgalfucfucgalacglcgalacglcgal14acglcgalgluside heparan sulfate [extracellular] → galgalfucfucgalacglcgalacglcgal14acglcgalgluside heparan sulfate [cytosol] | several | - | - | -
HMR_8311 | fucfucfucgalacglc13galacglcgal14acglcgalgluside heparan sulfate [cytosol] → fucfucfucgalacglc13galacglcgal14acglcgalgluside heparan sulfate [extracellular] | several | - | - | -
(reversible) | fucfucfucgalacglc13galacglcgal14acglcgalgluside heparan sulfate [extracellular] → fucfucfucgalacglc13galacglcgal14acglcgalgluside heparan sulfate [cytosol] | several | - | - | -
HMR_8313 | fucfuc132galacglcgal14acglcgalgluside heparan sulfate [cytosol] → fucfuc132galacglcgal14acglcgalgluside heparan sulfate [extracellular] | several | - | - | -
(reversible) | fucfuc132galacglcgal14acglcgalgluside heparan sulfate [extracellular] → fucfuc132galacglcgal14acglcgalgluside heparan sulfate [cytosol] | several | - | - | -
HMR_8315 | fucfucfucgalacglcgal14acglcgalgluside heparan sulfate [cytosol] → fucfucfucgalacglcgal14acglcgalgluside heparan sulfate [extracellular] | several | - | - | -
(reversible) | fucfucfucgalacglcgal14acglcgalgluside heparan sulfate [extracellular] → fucfucfucgalacglcgal14acglcgalgluside heparan sulfate [cytosol] | several | - | - | -
HMR_8321 | IV3Neu5Ac,III4Fuc-Lc4Cer [cytosol] → IV3Neu5Ac,III4Fuc-Lc4Cer [extracellular] | several | - | - | -
(reversible) | IV3Neu5Ac,III4Fuc-Lc4Cer [extracellular] → IV3Neu5Ac,III4Fuc-Lc4Cer [cytosol] | several | - | - | -
HMR_8324 | lacto-N-fucopentaosyl-III-ceramide [cytosol] → lacto-N-fucopentaosyl-III-ceramide [extracellular] | several | - | - | -
(reversible) | lacto-N-fucopentaosyl-III-ceramide [extracellular] → lacto-N-fucopentaosyl-III-ceramide [cytosol] | several | - | - | -
HMR_8329 | 3,8-LD1 [cytosol] → 3,8-LD1 [extracellular] | several | - | - | -
(reversible) | 3,8-LD1 [extracellular] → 3,8-LD1 [cytosol] | several | - | - | -
HMR_8336 | III3Fuc-nLc6Cer [cytosol] → III3Fuc-nLc6Cer [extracellular] | several | - | - | -
(reversible) | III3Fuc-nLc6Cer [extracellular] → III3Fuc-nLc6Cer [cytosol] | several | - | - | -
HMR_8339 | VI3NeuAc-nLc6Cer [cytosol] → VI3NeuAc-nLc6Cer [extracellular] | several | - | - | -
(reversible) | VI3NeuAc-nLc6Cer [extracellular] → VI3NeuAc-nLc6Cer [cytosol] | several | - | - | -
HMR_8340 | L-arabinose [cytosol] → L-arabinose [extracellular] | several | - | - | -
(reversible) | L-arabinose [extracellular] → L-arabinose [cytosol] | several | - | - | -
HMR 8374 | chitin-component [cytosol] → chitin-component [extracellular] | several | - | - | -
(reversible) | chitin-component [extracellular] → chitin-component [cytosol] | several | - | - | -
HMR_8420 | 2,6-dimethylheptanoyl-carnitine [cytosol] → 2,6-dimethylheptanoyl-carnitine [extracellular] | several | - | - | -
(reversible) | 2,6-dimethylheptanoyl-carnitine [extracellular] → 2,6-dimethylheptanoyl-carnitine [cytosol] | several | - | - | -
HMR_8520 | 1-alkyl-2-lysoglycerol-3-phosphocholine [cytosol] → 1-alkyl-2-lysoglycerol-3-phosphocholine [extracellular] | several | - | - | -
(reversible) | 1-alkyl-2-lysoglycerol-3-phosphocholine [extracellular] → 1-alkyl-2-lysoglycerol-3-phosphocholine [cytosol] | several | - | - | -
HMR 8567 | maltodecaose [cytosol] → maltodecaose [extracellular] | several | - | - | -
(reversible) | maltodecaose [extracellular] → maltodecaose [cytosol] | several | - | - | -
HMR_8586 | maltose [cytosol] → maltose [extracellular] | several | - | - | -
(reversible) | maltose [extracellular] → maltose [cytosol] | several | - | - | -
HMR_8593 | androsterone [cytosol] → androsterone [extracellular] | several | - | - | -
(reversible) | androsterone [extracellular] → androsterone [cytosol] | several | - | - | -
HMR_8595 | limonene [cytosol] → limonene [extracellular] | several | - | - | -
(reversible) | limonene [extracellular] → limonene [cytosol] | several | - | - | -
HMR_8597 | (-)-trans-carveol [cytosol] → (-)-trans-carveol [extracellular] | several | - | - | -
(reversible) | (-)-trans-carveol [extracellular] → (-)-trans-carveol [cytosol] | several | - | - | -
HMR_8599 | perillyl alcohol [cytosol] → perillyl alcohol [extracellular] | several | - | - | -
(reversible) | perillyl alcohol [extracellular] → perillyl alcohol [cytosol] | several | - | - | -
HMR_8600 | (+)-alpha-pinene [cytosol] → (+)-alpha-pinene [extracellular] | several | - | - | -
(reversible) | (+)-alpha-pinene [extracellular] → (+)-alpha-pinene [cytosol] | several | - | - | -
HMR_8602 | alpha-pinene-oxide [cytosol] → alpha-pinene-oxide [extracellular] | several | - | - | -
(reversible) | alpha-pinene-oxide [extracellular] → alpha-pinene-oxide [cytosol] | several | - | - | -
HMR_8636 | cytosine [cytosol] → cytosine [extracellular] | several | - | - | -
(reversible) | cytosine [extracellular] → cytosine [cytosol] | several | - | - | -
HMR_8676 | L-carnitine [cytosol] → L-carnitine [extracellular] | several | - | - | -
HMR_8677 | L-carnitine [extracellular] + Na+ [extracellular] → L-carnitine [cytosol] + Na+ [cytosol] | several | - | - | -
(reversible) | L-carnitine [extracellular] → L-carnitine [cytosol] | several | - | - | -
HMR_8678 | cortisol [cytosol] → cortisol [extracellular] | several | - | - | -
(reversible) | cortisol [extracellular] → cortisol [cytosol] | several | - | - | -
HMR_8679 | corticosterone [cytosol] → corticosterone [extracellular] | several | - | - | -
(reversible) | corticosterone [extracellular] → corticosterone [cytosol] | several | - | - | -
HMR_8696 | beta-carotene [cytosol] → beta-carotene [extracellular] | several | - | - | -
(reversible) | beta-carotene [extracellular] → beta-carotene [cytosol] | several | - | - | -
HMR_8797 | phenylacetylglutamine [cytosol] → phenylacetylglutamine [extracellular] | several | - | - | -
(reversible) | phenylacetylglutamine [extracellular] → phenylacetylglutamine [cytosol] | several | - | - | -
HMR_8798 | phenylacetylglycine [cytosol] → phenylacetylglycine [extracellular] | several | - | - | -
(reversible) | phenylacetylglycine [extracellular] → phenylacetylglycine [cytosol] | several | - | - | -
HMR_8846 | dehydroascorbic acid [cytosol] → dehydroascorbic acid [extracellular] | several | - | - | -
(reversible) | dehydroascorbic acid [extracellular] → dehydroascorbic acid [cytosol] | several | - | - | -
HMR_8852 | testosterone [cytosol] → testosterone [extracellular] | several | - | - | -
(reversible) | testosterone [extracellular] → testosterone [cytosol] | several | - | - | -
HMR_8854 | thromboxane A2 [cytosol] → thromboxane A2 [extracellular] | several | - | - | -
(reversible) | thromboxane A2 [extracellular] → thromboxane A2 [cytosol] | several | - | - | -
HMR_8863 | 12-hydroxydodecanoic acid [cytosol] → 12-hydroxydodecanoic acid [extracellular] | several | - | - | -
(reversible) | 12-hydroxydodecanoic acid [extracellular] → 12-hydroxydodecanoic acid [cytosol] | several | - | - | -
HMR_8864 | 14-hydroxytetradecanoic acid [cytosol] → 14-hydroxytetradecanoic acid [extracellular] | several | - | - | -
(reversible) | 14-hydroxytetradecanoic acid [extracellular] → 14-hydroxytetradecanoic acid [cytosol] | several | - | - | -
HMR_8865 | 16-hydroxyhexadecanoic acid [cytosol] → 16-hydroxyhexadecanoic acid [extracellular] | several | - | - | -
(reversible) | 16-hydroxyhexadecanoic acid [extracellular] → 16-hydroxyhexadecanoic acid [cytosol] | several | - | - | -
HMR_8866 | 19-hydroxytestosterone [cytosol] → 19-hydroxytestosterone [extracellular] | several | - | - | -
(reversible) | 19-hydroxytestosterone [extracellular] → 19-hydroxytestosterone [cytosol] | several | - | - | -
HMR_8867 | D-xylose [cytosol] → D-xylose [extracellular] | several | - | - | -
(reversible) | D-xylose [extracellular] → D-xylose [cytosol] | several | - | - | -
HMR_8869 | aflatoxin B1-exo-8,9-epoxide [cytosol] → aflatoxin B1-exo-8,9-epoxide [extracellular] | several | - | - | -
(reversible) | aflatoxin B1-exo-8,9-epoxide [extracellular] → aflatoxin B1-exo-8,9-epoxide [cytosol] | several | - | - | -
HMR_8870 | estradiol-17beta [cytosol] → estradiol-17beta [extracellular] | several | - | - | -
(reversible) | estradiol-17beta [extracellular] → estradiol-17beta [cytosol] | several | - | - | -
HMR_8873 | IV3NeuAc,III3Fuc-nLc4Cer [cytosol] → IV3NeuAc,III3Fuc-nLc4Cer [extracellular] | several | - | - | -
(reversible) | IV3NeuAc,III3Fuc-nLc4Cer [extracellular] → IV3NeuAc,III3Fuc-nLc4Cer [cytosol] | several | - | - | -
HMR_8878 | globoside [cytosol] → globoside [extracellular] | several | - | - | -
(reversible) | globoside [extracellular] → globoside [cytosol] | several | - | - | -
HMR_8881 | GD1beta [cytosol] → GD1beta [extracellular] | several | - | - | -
(reversible) | GD1beta [extracellular] → GD1beta [cytosol] | several | - | - | -
HMR_8883 | GD1c [cytosol] → GD1c [extracellular] | several | - | - | -
(reversible) | GD1c [extracellular] → GD1c [cytosol] | several | - | - | -
HMR_8896 | GP1calpha [cytosol] → GP1calpha [extracellular] | several | - | - | -
(reversible) | GP1calpha [extracellular] → GP1calpha [cytosol] | several | - | - | -
HMR_8898 | GP1c [cytosol] → GP1c [extracellular] | several | - | - | -
(reversible) | GP1c [extracellular] → GP1c [cytosol] | several | - | - | -
HMR_8899 | GQ1balpha [cytosol] → GQ1balpha [extracellular] | several | - | - | -
(reversible) | GQ1balpha [extracellular] → GQ1balpha [cytosol] | several | - | - | -
HMR_8901 | GQ1b [cytosol] → GQ1b [extracellular] | several | - | - | -
(reversible) | GQ1b [extracellular] → GQ1b [cytosol] | several | - | - | -
HMR_8903 | GT1a [cytosol] → GT1a [extracellular] | several | - | - | -
(reversible) | GT1a [extracellular] → GT1a [cytosol] | several | - | - | -
HMR_8905 | 4-hydroxy-17beta-estradiol [cytosol] → 4-hydroxy-17beta-estradiol [extracellular] | several | - | - | -
(reversible) | 4-hydroxy-17beta-estradiol [extracellular] → 4-hydroxy-17beta-estradiol [cytosol] | several | - | - | -
HMR_8907 | 4-hydroxyphenylacetate [cytosol] → 4-hydroxyphenylacetate [extracellular] | several | - | - | -
(reversible) | 4-hydroxyphenylacetate [extracellular] → 4-hydroxyphenylacetate [cytosol] | several | - | - | -
HMR_8927 | (1R,2S)-naphthalene 1,2-oxide [cytosol] → (1R,2S)-naphthalene 1,2-oxide [extracellular] | several | - | - | -
(reversible) | (1R,2S)-naphthalene 1,2-oxide [extracellular] → (1R,2S)-naphthalene 1,2-oxide [cytosol] | several | - | - | -
HMR_8931 | progesterone [cytosol] → progesterone [extracellular] | several | - | - | -
(reversible) | progesterone [extracellular] → progesterone [cytosol] | several | - | - | -
HMR_9173 | XTP [cytosol] → XTP [extracellular] | several | - | - | -
(reversible) | XTP [extracellular] → XTP [cytosol] | several | - | - | -
HMR 9175 | itaconate [cytosol] → itaconate [extracellular] | several | - | - | -
(reversible) | itaconate [extracellular] → itaconate [cytosol] | several | - | - | -
HMR 9176 | estriol [cytosol] → estriol [extracellular] | several | - | - | -
(reversible) | estriol [extracellular] → estriol [cytosol] | several | - | - | -
HMR 9178 | etiocholanolone [cytosol] → etiocholanolone [extracellular] | several | - | - | -
(reversible) | etiocholanolone [extracellular] → etiocholanolone [cytosol] | several | - | - | -
HMR 9180 | D-ornithine [cytosol] → D-ornithine [extracellular] | several | - | - | -
(reversible) | D-ornithine [extracellular] → D-ornithine [cytosol] | several | - | - | -
HMR_9182 | D-arginine [cytosol] → D-arginine [extracellular] | several | - | - | -
(reversible) | D-arginine [extracellular] → D-arginine [cytosol] | several | - | - | -
HMR_9183 | ADP-glucose [cytosol] → ADP-glucose [extracellular] | several | - | - | -
(reversible) | ADP-glucose [extracellular] → ADP-glucose [cytosol] | several | - | - | -
HMR 9184 | ADP-mannose [cytosol] → ADP-mannose [extracellular] | several | - | - | -
(reversible) | ADP-mannose [extracellular] → ADP-mannose [cytosol] | several | - | - | -
HMR 9185 | D-ribulose [cytosol] → D-ribulose [extracellular] | several | - | - | -
(reversible) | D-ribulose [extracellular] → D-ribulose [cytosol] | several | - | - | -
HMR 9187 | glucose-1,6-bisphosphate [cytosol] → glucose-1,6-bisphosphate [extracellular] | several | - | - | -
(reversible) | glucose-1,6-bisphosphate [extracellular] → glucose-1,6-bisphosphate [cytosol] | several | - | - | -
HMR 9188 | hyodeoxycholate [cytosol] → hyodeoxycholate [extracellular] | several | - | - | -
(reversible) | hyodeoxycholate [extracellular] → hyodeoxycholate [cytosol] | several | - | - | -
HMR 9189 | glycodeoxycholate [cytosol] → glycodeoxycholate [extracellular] | several | - | - | -
(reversible) | glycodeoxycholate [extracellular] → glycodeoxycholate [cytosol] | several | - | - | -
HMR_9193 | agmatine [cytosol] → agmatine [extracellular] | several | - | - | -
(reversible) | agmatine [extracellular] → agmatine [cytosol] | several | - | - | -
HMR_9195 | creatinine [cytosol] → creatinine [extracellular] | several | - | - | -
HMR 9619 | creatinine [extracellular] + H+ [extracellular] → creatinine [cytosol] + H+ [cytosol] | several | - | - | -
(reversible) | creatinine [extracellular] → creatinine [cytosol] | several | - | - | -
HMR 9635 | gpi_sig [cytosol] → gpi_sig [extracellular] | several | - | - | -
(reversible) | gpi_sig [extracellular] → gpi_sig [cytosol] | several | - | - | -
HMR_9637 | 5-deoxyadenosine [cytosol] → 5-deoxyadenosine [extracellular] | several | - | - | -
(reversible) | 5-deoxyadenosine [extracellular] → 5-deoxyadenosine [cytosol] | several | - | - | -
HMR 9638 | 4-aminobutanal [cytosol] → 4-aminobutanal [extracellular] | several | - | - | -
(reversible) | 4-aminobutanal [extracellular] → 4-aminobutanal [cytosol] | several | - | - | -
HMR 9639 | alloxan [cytosol] → alloxan [extracellular] | several | - | - | -
(reversible) | alloxan [extracellular] → alloxan [cytosol] | several | - | - | -
HMR 9640 | LacCer pool [cytosol] → LacCer pool [extracellular] | several | - | - | -
(reversible) | LacCer pool [extracellular] → LacCer pool [cytosol] | several | - | - | -
HMR_9641 | sphingosine [cytosol] → sphingosine [extracellular] | several | - | - | -
(reversible) | sphingosine [extracellular] → sphingosine [cytosol] | several | - | - | -
HMR 9642 | ADP-ribose-2-phosphate [cytosol] → ADP-ribose-2-phosphate [extracellular] | several | - | - | -
(reversible) | ADP-ribose-2-phosphate [extracellular] → ADP-ribose-2-phosphate [cytosol] | several | - | - | -
HMR_9643 | G00040 [cytosol] → G00040 [extracellular] | several | - | - | -
(reversible) | G00040 [extracellular] → G00040 [cytosol] | several | - | - | -
HMR 9644 | G00079 [cytosol] → G00079 [extracellular] | several | - | - | -
(reversible) | G00079 [extracellular] → G00079 [cytosol] | several | - | - | -
HMR_9645 | G00082 [cytosol] → G00082 [extracellular] | several | - | - | -
(reversible) | G00082 [extracellular] → G00082 [cytosol] | several | - | - | -
HMR_9646 | G00083 [cytosol] → G00083 [extracellular] | several | - | - | -
(reversible) | G00083 [extracellular] → G00083 [cytosol] | several | - | - | -
HMR 9647 | V3(NeuAc)2-Gb5Cer [cytosol] → V3(NeuAc)2-Gb5Cer [extracellular] | several | - | - | -
(reversible) | V3(NeuAc)2-Gb5Cer [extracellular] → V3(NeuAc)2-Gb5Cer [cytosol] | several | - | - | -
HMR 9648 | n5m2masn [cytosol] → n5m2masn [extracellular] | several | - | - | -
(reversible) | n5m2masn [extracellular] → n5m2masn [cytosol] | several | - | - | -
HMR_9649 | coproporphyrin I [cytosol] → coproporphyrin I [extracellular] | several | - | - | -
(reversible) | coproporphyrin I [extracellular] → coproporphyrin I [cytosol] | several | - | - | -
HMR_9650 | coproporphyrin III [cytosol] → coproporphyrin III [extracellular] | several | - | - | -
(reversible) | coproporphyrin III [extracellular] → coproporphyrin III [cytosol] | several | - | - | -
HMR_9651 | G00086 [cytosol] → G00086 [extracellular] | several | - | - | -
(reversible) | G00086 [extracellular] → G00086 [cytosol] | several | - | - | -
HMR_9653 | dgpi_prot heparan sulfate [cytosol] → dgpi_prot heparan sulfate [extracellular] | several | - | - | -
(reversible) | dgpi_prot heparan sulfate [extracellular] → dgpi_prot heparan sulfate [cytosol] | several | - | - | -
HMR_9654 | dem2emgacpail_prot heparan sulfate [cytosol] → dem2emgacpail_prot heparan sulfate [extracellular] | several | - | - | -
(reversible) | dem2emgacpail_prot heparan sulfate [extracellular] → dem2emgacpail_prot heparan sulfate [cytosol] | several | - | - | -
HMR_9655 | glcnac-alpha-1,4-core 2 [cytosol] → glcnac-alpha-1,4-core 2 [extracellular] | several | - | - | -
(reversible) | glcnac-alpha-1,4-core 2 [extracellular] → glcnac-alpha-1,4-core 2 [cytosol] | several | - | - | -
HMR 9656 | 4-hydroxyretinoic acid [cytosol] → 4-hydroxyretinoic acid [extracellular] | several | - | - | -
(reversible) | 4-hydroxyretinoic acid [extracellular] → 4-hydroxyretinoic acid [cytosol] | several | - | - | -
HMR 9657 | 3-deoxy-D-glycero-D-galacto-2-nonulosonic acid [cytosol] → 3-deoxy-D-glycero-D-galacto-2-nonulosonic acid [extracellular] | several | - | - | -
(reversible) | 3-deoxy-D-glycero-D-galacto-2-nonulosonic acid [extracellular] → 3-deoxy-D-glycero-D-galacto-2-nonulosonic acid [cytosol] | several | - | - | -
HMR 9658 | m3gacpail_prot heparan sulfate [cytosol] → m3gacpail_prot heparan sulfate [extracellular] | several | - | - | -
(reversible) | m3gacpail_prot heparan sulfate [extracellular] → m3gacpail_prot heparan sulfate [cytosol] | several | - | - | -
HMR_9659 | eumelanin [cytosol] → eumelanin [extracellular] | several | - | - | -
(reversible) | eumelanin [extracellular] → eumelanin [cytosol] | several | - | - | -
HMR 9660 | core 5 [cytosol] → core 5 [extracellular] | several | - | - | -
(reversible) | core 5 [extracellular] → core 5 [cytosol] | several | - | - | -
HMR 9661 | core 7 [cytosol] → core 7 [extracellular] | several | - | - | -
(reversible) | core 7 [extracellular] → core 7 [cytosol] | several | - | - | -
HMR 9662 | core 8 [cytosol] → core 8 [extracellular] | several | - | - | -
(reversible) | core 8 [extracellular] → core 8 [cytosol] | several | - | - | -
HMR 9663 | mem2emgacpail_prot heparan sulfate [cytosol] → mem2emgacpail_prot heparan sulfate [extracellular] | several | - | - | -
(reversible) | mem2emgacpail_prot heparan sulfate [extracellular] → mem2emgacpail_prot heparan sulfate [cytosol] | several | - | - | -
HMR_9728 | glycogen [cytosol] → glycogen [extracellular] | several | - | - | -
(reversible) | glycogen [extracellular] → glycogen [cytosol] | several | - | - | -
HMR_9731 | glycophosphatidylinositol-(GPI)-anchored-protein-precursor [cytosol] → glycophosphatidylinositol-(GPI)-anchored-protein-precursor [extracellular] | several | - | - | -
(reversible) | glycophosphatidylinositol-(GPI)-anchored-protein-precursor [extracellular] → glycophosphatidylinositol-(GPI)-anchored-protein-precursor [cytosol] | several | - | - | -
HMR_4312 | D-glucitol [cytosol] → D-glucitol [extracellular] | several | - | - | -
(reversible) | D-glucitol [extracellular] → D-glucitol [cytosol] | several | - | - | -